Organism: Saccharomyces cerevisiae
Category: Metabolic

Steps:
1. Hydrogen Ion + Glycerone phosphate + NADPH => NADP + Glycerol 3-phosphate
2. (2E)-Hexadecenoyl-CoA + Glycerol 3-phosphate => Coenzyme A + 1-palmitoylglycerol 3-phosphate; catalysed by Glycerol-3-phosphate O-acyltransferase (GPT2, SCT1)
3. Palmityl-CoA + 1-palmitoylglycerol 3-phosphate => Coenzyme A + PA(14:1(11Z)/15:1(9Z)); catalysed by oleoyl-CoA: lysophosphatidate acyltransferase (LOA1, ALE1, TGL4, SLC1, TGL5)
4. Transport: PA(14:1(11Z)/15:1(9Z)) [Mitochondrial Outer Membrane] => PA(14:1(11Z)/15:1(9Z)) [Inner Membrane]; transporter: Ups1/Mdm35p heterodimer (UPS1, MDM35)
5. Transport: PA(14:1(11Z)/15:1(9Z)) [Endoplasmic Reticulum] => PA(14:1(11Z)/15:1(9Z)) [Mitochondrial Outer Membrane]; transporter: ERMES COMPLEX (MMM1, MDM12, MDM10, MDM34)
6. PA(14:1(11Z)/15:1(9Z)) + Cytidine triphosphate + Hydrogen Ion => CDP-DG(14:1(11Z)/15:1(9Z)) + Pyrophosphate; catalysed by Phosphatidate cytidylyltransferase (CDS1, TAM41); EC 2.7.7.41
7. CDP-DG(14:1(11Z)/15:1(9Z)) + Glycerol 3-phosphate => Cytidine monophosphate + PGP(16:0/16:0) + Hydrogen Ion; catalysed by CDP-diacylglycerol--glycerol-3-phosphate 3-phosphatidyltransferase (PGS1); EC 2.7.8.5
8. Water + PGP(16:0/16:0) => PG(16:0/16:0) + Phosphate; catalysed by Phosphatidylglycerophosphatase GEP4, mitochondrial (GEP4); EC 3.1.3.27
9. PG(16:0/16:0) + CDP-DG(15:1(9Z)/24:1(11Z)) => Cytidine monophosphate + CL(14:1(11Z)/15:1(9Z)/15:1(9Z)/24:1(11Z)) + Hydrogen Ion; catalysed by Cardiolipin synthase (CMP-forming) (CRD1); EC 2.7.8.41
10. CL(14:1(11Z)/15:1(9Z)/15:1(9Z)/24:1(11Z)) => CL(14:1(11Z)/15:1(9Z)/15:1(9Z)/24:1(11Z)) (the change is not specified)
11. CL(14:1(11Z)/15:1(9Z)/15:1(9Z)/24:1(11Z)) => 1-MLCL(0:0/16:0/16:0/16:0); catalysed by lipase Cldp1 (CENPK1137D_3078)
12. 1-MLCL(0:0/16:0/16:0/16:0) => 2-MLCL(16:0/16:0/16:0/0:0)
13. 2-MLCL(16:0/16:0/16:0/0:0) => 2-MLCL(16:0/16:0/16:0/0:0) (the change is not specified)
14. 2-MLCL(16:0/16:0/16:0/0:0) => CL(14:1(11Z)/15:1(9Z)/15:1(9Z)/24:1(11Z)); catalysed by transacylase Taz1p (CENPK1137D_1833)

Proteins:
Glycerol-3-phosphate O-acyltransferase 2 (GPT2, P36148); Glycerol-3-phosphate O-acyltransferase 1 (SCT1, P32784); acyl-CoA:lyso-phospholipid acyltransferase (ALE1, Q08548); Probable 1-acyl-sn-glycerol-3-phosphate acyltransferase (SLC1, P33333); Lipase 4 (TGL4, P36165); Lysophosphatidic acid:oleoyl-CoA acyltransferase 1 (LOA1, Q06508); Lipase 5 (TGL5, Q12043); CDP-diacylglycerol--glycerol-3-phosphate 3-phosphatidyltransferase (PGS1, P25578); Phosphatidate cytidylyltransferase, mitochondrial (TAM41, P53230); Phosphatidylglycerophosphatase GEP4, mitochondrial (GEP4, P38812); Protein UPS1, mitochondrial (UPS1, Q05776); Mitochondrial distribution and morphology protein 34 (MDM34, P53083); Phosphatidate cytidylyltransferase (CDS1, P38221); Mitochondrial distribution and morphology protein 35 (MDM35, O60200); Maintenance of mitochondrial morphology protein 1 (MMM1, P41800); Mitochondrial distribution and morphology protein 10 (MDM10, P18409); Mitochondrial distribution and morphology protein 12 (MDM12, Q92328); Cardiolipin synthase (CMP-forming) (CRD1, Q07560); lipase Cldp1 (CENPK1137D_3078, N1P9W4); transacylase Taz1p (CENPK1137D_1833, N1NWI7)

Metabolites:
(2E)-Hexadecenoyl-CoA; 1-MLCL(0:0/16:0/16:0/16:0); 1-palmitoylglycerol 3-phosphate; 2-MLCL(16:0/16:0/16:0/0:0); CDP-DG(14:1(11Z)/15:1(9Z)); CDP-DG(15:1(9Z)/24:1(11Z)); CL(14:1(11Z)/15:1(9Z)/15:1(9Z)/24:1(11Z)); Coenzyme A; Cytidine monophosphate; Cytidine triphosphate; Glycerol 3-phosphate; Glycerone phosphate; Hydrogen Ion; NADP; NADPH; PA(14:1(11Z)/15:1(9Z)); PG(16:0/16:0); PGP(16:0/16:0); Palmityl-CoA; Phosphate; Pyrophosphate; Water

Summary:
The biosynthesis of cardiolipin (CL) begins in the endoplasmic reticulum. Glycerone phosphate interacts with an NADPH resulting in the release of NADP and glycerol 3-phosphate. Glycerol 3-phosphate reacts with glycerol-3-phosphate O-acyltransferase resulting in the release of 1-acyl-sn-glycerol 3-phosphate (lysophosphatidic acid or LysoPA). The resulting compound reacts with an acyl-CoA via lysophosphatidate acyltransferase, resulting in the release of a phosphatidic acid (PA or 1,2-diacyl-sn-glycerol 3-phosphate). Phosphatidic acid is transported to the mitochondrial outer membrane. Once in, it gets transported into the mitochondrial inner membrane. The phosphatidic acid reacts with cytidine triphosphate through a phosphatidate cytidyltransferase resulting in the release of a CDP-diacylglycerol (CDP-DG). The resulting compound reacts with a glycerol 3-phosphate through a CDP-diacylglycerol-glycerol-3-phosphate 3-phosphatidyltransferase resulting in the release of cytidine monophosphate and phosphatidylglycerophosphate (PGP). PGP reacts with phosphatidylglycerophosphatase GEP4 resulting in the release of phosphatidylglycerol (PG). PG reacts with a CDP-DG through a cardiolipin synthase resulting in the release of CL and cytidine monophosphate. Cardiolipin remodelling begins with the removal of an acyl chain to form 1-monolysocardiolipin (1-MLCL) via the lipase Cld1p. This is followed by the enzyme Taz1p transferring an acyl chain from a phospholipid (e.g. phosphatidylcholine) to reform cardiolipin.

Pathway: Cardiolipin Biosynthesis CL(14:1(11Z)/15:1(9Z)/15:1(9Z)/24:1(11Z)) (SMP0009056, PW009914)